One subsystem of AGORA2 Escherichia coli KTE224, a genome-scale metabolic model of Escherichia coli KTE224, version 2.01: 3 reactions and 2 genes.

1. 6, 7-Dihydropteridine Reductase, EC 1.5.1.34
   6,7-dihydrobiopterin + proton + Nicotinamide adenine dinucleotide - reduced => Nicotinamide adenine dinucleotide + 5,6,7,8-tetrahydrobiopterin  (cytosol)
   Genes: A17M_RS17165
   MetaNetX MNXR97436

2. GTP Cyclohydrolase I, EC 3.5.4.16
   GTP + Water => 7,8-dihydroneopterin 3-triphosphate(4-) + Formate + proton  (cytosol)
   Genes: 1181770.3.2372_1.peg
   Rhea 17476; KEGG R00424; MetaNetX MNXR100453

3. NADPH:6, 7-Dihydropteridine Oxidoreductase Ec:1.5.1.34
   6,7-dihydrobiopterin + proton + Nicotinamide adenine dinucleotide phosphate - reduced => Nicotinamide adenine dinucleotide phosphate + 5,6,7,8-tetrahydrobiopterin  (cytosol)
   Genes: A17M_RS17165
   MetaNetX MNXR105334

Genes: A17M_RS17165, 1181770.3.2372_1.peg

Subsystem: Tetrahydrobiopterin metabolism